Carbon metabolism - Paracoccus suum
KEGG pathway pars01200
Organism: Paracoccus suum (Prokaryotes > Bacteria > Alphaproteobacteria > Paracoccus)
Projected from a reference pathway through KEGG orthologs, so not all of it need apply to this organism.
Only part of this genome's gene assignments is listed here.
Class: Pathway map

Carbon metabolism is the most basic aspect of life. This map presents an overall view of central carbon metabolism, where the number of carbons is shown for each compound denoted by a circle, excluding a cofactor (CoA, CoM, THF, or THMPT) that is replaced by an asterisk. The map contains carbon utilization pathways of glycolysis (map00010), pentose phosphate pathway (map00030), and citrate cycle (map00020), and six known carbon fixation pathways (map00710 and map00720) as well as some pathways of methane metabolism (map00680). The six carbon fixation pathways are: (1) reductive pentose phosphate cycle (Calvin cycle) in plants and cyanobacteria that perform oxygenic photosynthesis, (2) reductive citrate cycle in photosynthetic green sulfur bacteria and some chemolithoautotrophs, (3) 3-hydroxypropionate bi-cycle in photosynthetic green nonsulfur bacteria, two variants of 4-hydroxybutyrate pathways in Crenarchaeota called (4) hydroxypropionate-hydroxybutyrate cycle and (5) dicarboxylate-hydroxybutyrate cycle, and (6) reductive acetyl-CoA pathway in methanogenic bacteria.

Reductive pentose phosphate cycle (Calvin cycle) (module M00165, complete in this genome):
1. CO2 + D-Ribulose 1,5-bisphosphate => 3-Phospho-D-glycerate. D-Ribulose 1,5-bisphosphate + CO2 + H2O <=> 2 3-Phospho-D-glycerate (R00024, EC 4.1.1.39). Catalysed by ribulose-bisphosphate carboxylase large chain: DRW48_12605; ribulose-bisphosphate carboxylase small chain: DRW48_12610.
2. 3-Phospho-D-glycerate <=> 3-Phospho-D-glyceroyl phosphate. ATP + 3-Phospho-D-glycerate <=> ADP + 3-Phospho-D-glyceroyl phosphate (R01512, EC 2.7.2.3). Catalysed by phosphoglycerate kinase: DRW48_10190.
3. 3-Phospho-D-glyceroyl phosphate <=> D-Glyceraldehyde 3-phosphate. D-Glyceraldehyde 3-phosphate + Orthophosphate + NAD+ <=> 3-Phospho-D-glyceroyl phosphate + NADH + H+ (R01061, EC 1.2.1.12). Catalysed by glyceraldehyde 3-phosphate dehydrogenase (phosphorylating): gap (DRW48_05010).
4. D-Glyceraldehyde 3-phosphate <=> Glycerone phosphate (R01015, EC 5.3.1.1). Catalysed by triosephosphate isomerase (TIM): DRW48_08925.
5. D-Glyceraldehyde 3-phosphate + Glycerone phosphate <=> D-Fructose 1,6-bisphosphate. D-Fructose 1,6-bisphosphate <=> Glycerone phosphate + D-Glyceraldehyde 3-phosphate (R01068, EC 4.1.2.13). Catalysed by fructose-bisphosphate aldolase, class II: DRW48_12600; fructose-bisphosphate aldolase, class I: DRW48_10145.
6. D-Fructose 1,6-bisphosphate => D-Fructose 6-phosphate. D-Fructose 1,6-bisphosphate + H2O <=> D-Fructose 6-phosphate + Orthophosphate (R00762, EC 3.1.3.11). Catalysed by fructose-1,6-bisphosphatase I: DRW48_12585; fructose-1,6-bisphosphatase II / sedoheptulose-1,7-bisphosphatase: glpX (DRW48_10230).
7. D-Fructose 6-phosphate + D-Glyceraldehyde 3-phosphate <=> D-Erythrose 4-phosphate + D-Xylulose 5-phosphate (R01067, EC 2.2.1.1). Catalysed by transketolase: tkt (DRW48_07920), tkt (DRW48_12595).
8. D-Erythrose 4-phosphate + Glycerone phosphate => Sedoheptulose 1,7-bisphosphate. Sedoheptulose 1,7-bisphosphate <=> Glycerone phosphate + D-Erythrose 4-phosphate (R01829, EC 4.1.2.13). Catalysed by fructose-bisphosphate aldolase, class II: DRW48_12600; fructose-bisphosphate aldolase, class I: DRW48_10145.
9. From the product of step 7: D-Erythrose 4-phosphate + D-Fructose 6-phosphate <=> Sedoheptulose 7-phosphate + D-Glyceraldehyde 3-phosphate. Sedoheptulose 7-phosphate + D-Glyceraldehyde 3-phosphate <=> D-Erythrose 4-phosphate + D-Fructose 6-phosphate (R08575, EC 2.2.1.2). Catalysed by transaldolase: fsa (DRW48_01245).
10. From the product of step 8: Sedoheptulose 1,7-bisphosphate => Sedoheptulose 7-phosphate. Sedoheptulose 1,7-bisphosphate + H2O <=> Sedoheptulose 7-phosphate + Orthophosphate (R01845, EC 3.1.3.11, 3.1.3.37). Catalysed by fructose-1,6-bisphosphatase II / sedoheptulose-1,7-bisphosphatase: glpX.
11. Sedoheptulose 7-phosphate + D-Glyceraldehyde 3-phosphate <=> D-Ribose 5-phosphate + D-Xylulose 5-phosphate (R01641, EC 2.2.1.1). Catalysed by transketolase: tkt.
12. D-Ribose 5-phosphate <=> D-Ribulose 5-phosphate (R01056, EC 5.3.1.6). Catalysed by ribose 5-phosphate isomerase A: DRW48_09340.
13. From the product of step 11: D-Xylulose 5-phosphate <=> D-Ribulose 5-phosphate. D-Ribulose 5-phosphate <=> D-Xylulose 5-phosphate (R01529, EC 5.1.3.1). Catalysed by ribulose-phosphate 3-epimerase: DRW48_12620.
14. D-Ribulose 5-phosphate => D-Ribulose 1,5-bisphosphate. ATP + D-Ribulose 5-phosphate <=> ADP + D-Ribulose 1,5-bisphosphate (R01523, EC 2.7.1.19). Catalysed by phosphoribulokinase: DRW48_12590.

Glycolysis (Embden-Meyerhof pathway), glucose => pyruvate (module M00001, complete in this genome):
1. alpha-D-Glucose => alpha-D-Glucose 6-phosphate. ATP + alpha-D-Glucose <=> ADP + alpha-D-Glucose 6-phosphate (R01786, EC 2.7.1.2). Catalysed by glucokinase: DRW48_03565.
2. alpha-D-Glucose 6-phosphate <=> D-Fructose 6-phosphate (R13199, EC 5.3.1.9). Catalysed by glucose-6-phosphate isomerase: DRW48_07760.
3. D-Fructose 6-phosphate => D-Fructose 1,6-bisphosphate. ATP + D-Fructose 6-phosphate <=> ADP + D-Fructose 1,6-bisphosphate (R00756, EC 2.7.1.11). Catalysed by 6-phosphofructokinase 2: DRW48_15775.
4. D-Fructose 1,6-bisphosphate <=> Glycerone phosphate + D-Glyceraldehyde 3-phosphate. Reaction R01068 (DRW48_12600, DRW48_10145), as in step 5 of module M00165.
5. Glycerone phosphate <=> D-Glyceraldehyde 3-phosphate. Reaction R01015 (DRW48_08925), as in step 4 of module M00165.
6. D-Glyceraldehyde 3-phosphate <=> 3-Phospho-D-glyceroyl phosphate. Reaction R01061 (gap), as in step 3 of module M00165.
7. 3-Phospho-D-glyceroyl phosphate <=> 3-Phospho-D-glycerate. Reaction R01512 (DRW48_10190), as in step 2 of module M00165.
8. 3-Phospho-D-glycerate <=> 2-Phospho-D-glycerate. 2-Phospho-D-glycerate <=> 3-Phospho-D-glycerate (R01518, EC 5.4.2.12). Catalysed by 2,3-bisphosphoglycerate-independent phosphoglycerate mutase: DRW48_01305.
9. 2-Phospho-D-glycerate <=> Phosphoenolpyruvate. 2-Phospho-D-glycerate <=> Phosphoenolpyruvate + H2O (R00658, EC 4.2.1.11). Catalysed by enolase 1/2/3: DRW48_09515.
10. Phosphoenolpyruvate => Pyruvate. ATP + Pyruvate <=> ADP + Phosphoenolpyruvate (R00200, EC 2.7.1.40). Catalysed by pyruvate kinase: pyk (DRW48_01535).

Citrate cycle (TCA cycle, Krebs cycle) (module M00009, complete in this genome):
1. Acetyl-CoA + Oxaloacetate <=> Citrate. Citrate + CoA <=> Acetyl-CoA + H2O + Oxaloacetate (R00351, EC 2.3.3.1, 2.3.3.5). Catalysed by citrate synthase: gltA (DRW48_08040); 2-methylcitrate synthase: DRW48_04380.
2. Citrate => Isocitrate. Citrate <=> cis-Aconitate + H2O (R01325, EC 4.2.1.3). Catalysed by aconitate hydratase: acnA (DRW48_00595). Then: Isocitrate <=> cis-Aconitate + H2O (R01900, EC 4.2.1.3). Catalysed by aconitate hydratase: acnA. Alternatively: Citrate <=> Isocitrate (R01324, EC 4.2.1.3). Catalysed by aconitate hydratase: acnA.
3. Isocitrate => 2-Oxoglutarate. Isocitrate + NADP+ <=> Oxalosuccinate + NADPH + H+ (R01899, EC 1.1.1.42). Catalysed by isocitrate dehydrogenase: DRW48_08790. Then: Oxalosuccinate <=> 2-Oxoglutarate + CO2 (R00268, EC 1.1.1.42). Catalysed by isocitrate dehydrogenase: DRW48_08790. Alternatively: Isocitrate + NADP+ <=> 2-Oxoglutarate + CO2 + NADPH + H+ (R00267, EC 1.1.1.42). Catalysed by isocitrate dehydrogenase: DRW48_08790.
4. 2-Oxoglutarate + Enzyme N6-(lipoyl)lysine => [Dihydrolipoyllysine-residue succinyltransferase] S-succinyldihydrolipoyllysine. 2-Oxoglutarate + Thiamin diphosphate <=> 3-Carboxy-1-hydroxypropyl-ThPP + CO2 (R00621, EC 1.2.4.2). Catalysed by 2-oxoglutarate dehydrogenase E1 component: DRW48_15170. Then: 3-Carboxy-1-hydroxypropyl-ThPP + Enzyme N6-(lipoyl)lysine <=> [Dihydrolipoyllysine-residue succinyltransferase] S-succinyldihydrolipoyllysine + Thiamin diphosphate (R03316, EC 1.2.4.2). Catalysed by 2-oxoglutarate dehydrogenase E1 component: DRW48_15170. Alternatively: 2-Oxoglutarate + Enzyme N6-(lipoyl)lysine <=> [Dihydrolipoyllysine-residue succinyltransferase] S-succinyldihydrolipoyllysine + CO2 (R01700, EC 1.2.4.2). Catalysed by 2-oxoglutarate dehydrogenase E1 component: DRW48_15170.
5. [Dihydrolipoyllysine-residue succinyltransferase] S-succinyldihydrolipoyllysine => Succinyl-CoA + Enzyme N6-(dihydrolipoyl)lysine. Succinyl-CoA + Enzyme N6-(dihydrolipoyl)lysine <=> CoA + [Dihydrolipoyllysine-residue succinyltransferase] S-succinyldihydrolipoyllysine (R02570, EC 2.3.1.61). Catalysed by 2-oxoglutarate dehydrogenase E2 component (dihydrolipoamide succinyltransferase): DRW48_15175.
6. Enzyme N6-(dihydrolipoyl)lysine => Enzyme N6-(lipoyl)lysine. Enzyme N6-(dihydrolipoyl)lysine + NAD+ <=> Enzyme N6-(lipoyl)lysine + NADH + H+ (R07618, EC 1.8.1.4). Catalysed by dihydrolipoyl dehydrogenase: lpdA (DRW48_15195), lpdA (DRW48_15580).
7. Succinyl-CoA <=> Succinate. ATP + Succinate + CoA <=> ADP + Orthophosphate + Succinyl-CoA (R00405, EC 6.2.1.5). Catalysed by succinyl-CoA synthetase alpha subunit: DRW48_15160; succinyl-CoA synthetase beta subunit: DRW48_15155.
8. Succinate <=> Fumarate. Quinone + Succinate <=> Hydroquinone + Fumarate (R02164, EC 1.3.5.1). Catalysed by succinate dehydrogenase flavoprotein subunit: DRW48_09400; succinate dehydrogenase iron-sulfur subunit: DRW48_09415; succinate dehydrogenase cytochrome b subunit: sdhC (DRW48_09390); succinate dehydrogenase membrane anchor subunit: DRW48_09395.
9. Fumarate <=> (S)-Malate. (S)-Malate <=> Fumarate + H2O (R01082, EC 4.2.1.2). Catalysed by fumarate hydratase, class I: DRW48_03100; fumarate hydratase, class II: fumC (DRW48_12270).
10. (S)-Malate <=> Oxaloacetate. (S)-Malate + NAD+ <=> Oxaloacetate + NADH + H+ (R00342, EC 1.1.1.37). Catalysed by malate dehydrogenase: mdh (DRW48_15150).

Methylcitrate cycle (module M00982, complete in this genome):
1. Oxaloacetate + Propanoyl-CoA <=> 2-Methylcitrate. 2-Methylcitrate + CoA <=> Propanoyl-CoA + Oxaloacetate + H2O (R00931, EC 2.3.3.5). Catalysed by 2-methylcitrate synthase: DRW48_04380.
2. 2-Methylcitrate => 2-Methyl-trans-aconitate. Reaction R11263.
3. 2-Methyl-trans-aconitate <=> (Z)-But-2-ene-1,2,3-tricarboxylate (R11264, EC 5.3.3.-). Catalysed by 2-methylaconitate isomerase: DRW48_00085.
* Alternative to steps 2-3: 2-Methylcitrate => (Z)-But-2-ene-1,2,3-tricarboxylate. 2-Methylcitrate <=> (Z)-But-2-ene-1,2,3-tricarboxylate + H2O (R04424, EC 4.2.1.79). Catalysed by 2-methylcitrate dehydratase: DRW48_04375.
4. (Z)-But-2-ene-1,2,3-tricarboxylate <=> (2S,3R)-3-Hydroxybutane-1,2,3-tricarboxylate. (2S,3R)-3-Hydroxybutane-1,2,3-tricarboxylate <=> (Z)-But-2-ene-1,2,3-tricarboxylate + H2O (R04425, EC 4.2.1.99). Catalysed by aconitate hydratase A / 2-methylisocitrate dehydratase: acnA.
5. (2S,3R)-3-Hydroxybutane-1,2,3-tricarboxylate <=> Succinate. (2S,3R)-3-Hydroxybutane-1,2,3-tricarboxylate <=> Pyruvate + Succinate (R00409, EC 4.1.3.30). Catalysed by isocitrate/methylisocitrate lyase: DRW48_04360.
6. Succinate <=> Fumarate. Reaction R02164 (DRW48_09400, DRW48_09415, sdhC, DRW48_09395), as in step 8 of module M00009.
7. Fumarate <=> (S)-Malate. Reaction R01082 (DRW48_03100, fumC), as in step 9 of module M00009.
8. (S)-Malate <=> Oxaloacetate. Reaction R00342 (mdh), as in step 10 of module M00009.

Glyoxylate cycle (module M00012, complete in this genome):
1. Acetyl-CoA + Oxaloacetate <=> Citrate. Reaction R00351 (gltA, DRW48_04380), as in step 1 of module M00009.
2. Citrate => cis-Aconitate. Reaction R01325 (acnA), as in step 2 of module M00009.
3. cis-Aconitate => Isocitrate. Reaction R01900 (acnA), as in step 2 of module M00009.
4. Isocitrate => Glyoxylate. Isocitrate <=> Succinate + Glyoxylate (R00479, EC 4.1.3.1). Catalysed by isocitrate/methylisocitrate lyase: DRW48_04360.
5. Acetyl-CoA + Glyoxylate => (S)-Malate. (S)-Malate + CoA <=> Acetyl-CoA + H2O + Glyoxylate (R00472, EC 2.3.3.9). Catalysed by malate synthase: DRW48_12530. Alternatively: L-Malyl-CoA <=> Acetyl-CoA + Glyoxylate (R00473). Then: L-Malyl-CoA + H2O <=> (S)-Malate + CoA (R10612, EC 3.1.2.30). Catalysed by (3S)-malyl-CoA thioesterase: DRW48_09375.
6. (S)-Malate <=> Oxaloacetate. Reaction R00342 (mdh), as in step 10 of module M00009.

Entner-Doudoroff pathway, glucose-6P => glyceraldehyde-3P + pyruvate (module M00008, complete in this genome):
1. beta-D-Glucose 6-phosphate => D-Glucono-1,5-lactone 6-phosphate. beta-D-Glucose 6-phosphate + NADP+ <=> D-Glucono-1,5-lactone 6-phosphate + NADPH + H+ (R02736, EC 1.1.1.363, 1.1.1.49). Catalysed by glucose-6-phosphate 1-dehydrogenase: zwf (DRW48_07750).
2. D-Glucono-1,5-lactone 6-phosphate => 6-Phospho-D-gluconate. D-Glucono-1,5-lactone 6-phosphate + H2O <=> 6-Phospho-D-gluconate (R02035, EC 3.1.1.31). Catalysed by 6-phosphogluconolactonase: pgl (DRW48_07755).
3. 6-Phospho-D-gluconate => 2-Dehydro-3-deoxy-6-phospho-D-gluconate. 6-Phospho-D-gluconate <=> 2-Dehydro-3-deoxy-6-phospho-D-gluconate + H2O (R02036, EC 4.2.1.12). Catalysed by phosphogluconate dehydratase: DRW48_07730.
4. 2-Dehydro-3-deoxy-6-phospho-D-gluconate <=> D-Glyceraldehyde 3-phosphate + Pyruvate (R05605, EC 4.1.2.14). Catalysed by 2-dehydro-3-deoxyphosphogluconate aldolase / (4S)-4-hydroxy-2-oxoglutarate aldolase: eda (DRW48_07770).

Glycine cleavage system (module M00621, complete in this genome):
1. Glycine + Lipoylprotein <=> [Protein]-S8-aminomethyldihydrolipoyllysine + CO2 (R03425, EC 1.4.4.2). Catalysed by glycine cleavage system P protein (glycine dehydrogenase): gcvP (DRW48_03265).
2. [Protein]-S8-aminomethyldihydrolipoyllysine + Tetrahydrofolate <=> Dihydrolipoylprotein + 5,10-Methylenetetrahydrofolate + Ammonia (R04125, EC 2.1.2.10). Catalysed by glycine cleavage system T protein (aminomethyltransferase): DRW48_03280.
3. Dihydrolipoylprotein => Lipoylprotein. Dihydrolipoylprotein + NAD+ <=> Lipoylprotein + NADH + H+ (R03815, EC 1.8.1.4). Catalysed by dihydrolipoyl dehydrogenase: lpdA.
4. From the substrate of step 2: Glycine + Tetrahydrofolate => Ammonia + 5,10-Methylenetetrahydrofolate. Glycine + Tetrahydrofolate + NAD+ <=> 5,10-Methylenetetrahydrofolate + Ammonia + CO2 + NADH + H+ (R01221, EC 1.4.1.27). Catalysed by glycine cleavage system P protein (glycine dehydrogenase): gcvP; dihydrolipoyl dehydrogenase: lpdA; glycine cleavage system T protein (aminomethyltransferase): DRW48_03280; glycine cleavage system H protein: gcvH (DRW48_03275).

Serine biosynthesis, glycerate-3P => serine (module M00020, complete in this genome):
1. 3-Phospho-D-glycerate => 3-Phosphonooxypyruvate. 3-Phospho-D-glycerate + NAD+ <=> 3-Phosphonooxypyruvate + NADH + H+ (R01513, EC 1.1.1.95). Catalysed by D-3-phosphoglycerate dehydrogenase / 2-oxoglutarate reductase: DRW48_05495, DRW48_13195.
2. 3-Phosphonooxypyruvate => O-Phospho-L-serine. O-Phospho-L-serine + 2-Oxoglutarate <=> 3-Phosphonooxypyruvate + L-Glutamate (R04173, EC 2.6.1.52). Catalysed by phosphoserine aminotransferase: DRW48_05490.
3. O-Phospho-L-serine => L-Serine. O-Phospho-L-serine + H2O <=> L-Serine + Orthophosphate (R00582, EC 3.1.3.3). Catalysed by phosphoserine phosphatase: serB (DRW48_05485).

Cysteine biosynthesis, serine => cysteine (module M00021, complete in this genome):
1. L-Serine => O-Acetyl-L-serine. L-Serine + Acetyl-CoA <=> O-Acetyl-L-serine + CoA (R00586, EC 2.3.1.30). Catalysed by serine O-acetyltransferase: cysE (DRW48_11025).
2. O-Acetyl-L-serine + Hydrogen sulfide => L-Cysteine. O-Acetyl-L-serine + Hydrogen sulfide <=> L-Cysteine + Acetate (R00897, EC 2.5.1.47). Catalysed by cysteine synthase: DRW48_11855.

CAM (Crassulacean acid metabolism), light (module M00169, complete in this genome):
1. (S)-Malate <=> Pyruvate + CO2. (S)-Malate + NADP+ <=> Pyruvate + CO2 + NADPH + H+ (R00216, EC 1.1.1.40). Catalysed by malate dehydrogenase (oxaloacetate-decarboxylating)(NADP+): DRW48_09000.
2. Pyruvate => Phosphoenolpyruvate. ATP + Pyruvate + Orthophosphate <=> AMP + Phosphoenolpyruvate + Diphosphate (R00206, EC 2.7.9.1). Catalysed by pyruvate, orthophosphate dikinase: DRW48_10110.

Photorespiration (module M00532, partly present):
1. D-Ribulose 1,5-bisphosphate => 2-Phosphoglycolate + 3-Phospho-D-glycerate. D-Ribulose 1,5-bisphosphate + Oxygen <=> 3-Phospho-D-glycerate + 2-Phosphoglycolate (R03140, EC 4.1.1.39). Catalysed by ribulose-bisphosphate carboxylase large chain: DRW48_12605; ribulose-bisphosphate carboxylase small chain: DRW48_12610.
2. 2-Phosphoglycolate => Glycolate. Reaction R01334.
3. Glycolate + Oxygen => Glyoxylate + Hydrogen peroxide. Reaction R00475.
4. Hydrogen peroxide => Oxygen. 2 Hydrogen peroxide <=> Oxygen + 2 H2O (R00009, EC 1.11.1.6). Catalysed by catalase: DRW48_03395.
5. From the product of step 3: Glyoxylate + L-Glutamate => 2-Oxoglutarate + Glycine. Glycine + 2-Oxoglutarate <=> Glyoxylate + L-Glutamate (R00372, EC 2.6.1.44). Catalysed by alanine-glyoxylate transaminase / serine-glyoxylate transaminase / serine-pyruvate transaminase: DRW48_06680.
* Alternative to step 5: Glyoxylate => Glycine. L-Alanine + Glyoxylate <=> Pyruvate + Glycine (R00369, EC 2.6.1.44). Catalysed by alanine-glyoxylate transaminase / serine-glyoxylate transaminase / serine-pyruvate transaminase: DRW48_06680.
6. Glycine => L-Serine. 5,10-Methylenetetrahydrofolate + Glycine + H2O <=> Tetrahydrofolate + L-Serine (R00945, EC 2.1.2.1). Catalysed by glycine hydroxymethyltransferase: DRW48_12880.
7. L-Serine + Glyoxylate <=> Hydroxypyruvate + Glycine (R00588, EC 2.6.1.45). Catalysed by alanine-glyoxylate transaminase / serine-glyoxylate transaminase / serine-pyruvate transaminase: DRW48_06680.
8. Hydroxypyruvate => D-Glycerate. Reaction R01388 or R01392.
9. D-Glycerate => 3-Phospho-D-glycerate. Reaction R01514.
10. From the product of step 7: Glycine => Ammonia. Reaction R01221 (gcvP, lpdA, DRW48_03280, gcvH), as in step 4 of module M00621.

Further reactions:
* Acetyl-CoA => Malonyl-CoA. ATP + Acetyl-CoA + HCO3- <=> ADP + Orthophosphate + Malonyl-CoA (R00742, EC 6.4.1.2). Catalysed by acetyl-CoA carboxylase, biotin carboxylase subunit: accC (DRW48_02255); acetyl-CoA carboxylase carboxyl transferase subunit alpha: DRW48_02950; acetyl-CoA carboxylase carboxyl transferase subunit beta: DRW48_01710; acetyl-CoA carboxylase biotin carboxyl carrier protein: accB (DRW48_02250).
* 3-Hydroxypropionyl-CoA => Propenoyl-CoA. 3-Hydroxypropionyl-CoA <=> Propenoyl-CoA + H2O (R03045, EC 4.2.1.17). Catalysed by 3-hydroxyacyl-CoA dehydrogenase / enoyl-CoA hydratase / 3-hydroxybutyryl-CoA epimerase: DRW48_04910.
* (S)-Methylmalonyl-CoA => (R)-Methylmalonyl-CoA. (R)-Methylmalonyl-CoA <=> (S)-Methylmalonyl-CoA (R02765, EC 5.1.99.1). Catalysed by methylmalonyl-CoA/ethylmalonyl-CoA epimerase: DRW48_00810.
* 3-Methylfumaryl-CoA => (3S)-Citramalyl-CoA. 3-Methylfumaryl-CoA + H2O <=> (3S)-Citramalyl-CoA (R09282, EC 4.2.1.153). Catalysed by 3-methylfumaryl-CoA hydratase: DRW48_03075.
* Crotonoyl-CoA <=> (S)-3-Hydroxybutanoyl-CoA. (S)-3-Hydroxybutanoyl-CoA <=> Crotonoyl-CoA + H2O (R03026, EC 4.2.1.150, 4.2.1.17). Catalysed by short-chain-enoyl-CoA hydratase: DRW48_05375; 3-hydroxyacyl-CoA dehydrogenase / enoyl-CoA hydratase / 3-hydroxybutyryl-CoA epimerase: DRW48_04910.
* (S)-3-Hydroxybutanoyl-CoA <=> Acetoacetyl-CoA. (S)-3-Hydroxybutanoyl-CoA + NAD+ <=> Acetoacetyl-CoA + NADH + H+ (R01975, EC 1.1.1.35). Catalysed by 3-hydroxyacyl-CoA dehydrogenase / enoyl-CoA hydratase / 3-hydroxybutyryl-CoA epimerase: DRW48_04910; 3-hydroxyacyl-CoA dehydrogenase: DRW48_13045.
* Acetoacetyl-CoA <=> Acetyl-CoA. 2 Acetyl-CoA <=> CoA + Acetoacetyl-CoA (R00238, EC 2.3.1.9). Catalysed by acetyl-CoA C-acetyltransferase: DRW48_04450, DRW48_04920, DRW48_05525, DRW48_11330, DRW48_13050.
* Acetoacetyl-CoA <=> (R)-3-Hydroxybutanoyl-CoA. (R)-3-Hydroxybutanoyl-CoA + NADP+ <=> Acetoacetyl-CoA + NADPH + H+ (R01977, EC 1.1.1.36). Catalysed by acetoacetyl-CoA reductase: phbB (DRW48_03020).
* Crotonoyl-CoA => (2S)-Ethylmalonyl-CoA. (2S)-Ethylmalonyl-CoA + NADP+ <=> Crotonoyl-CoA + CO2 + NADPH + H+ (R09291, EC 1.3.1.85). Catalysed by crotonyl-CoA carboxylase/reductase: ccrA (DRW48_03195).
* (2S)-Ethylmalonyl-CoA <=> (2R)-Ethylmalonyl-CoA (R09979, EC 5.1.99.1). Catalysed by methylmalonyl-CoA/ethylmalonyl-CoA epimerase: DRW48_00810.
* Pyruvate => Oxaloacetate. ATP + Pyruvate + HCO3- <=> ADP + Orthophosphate + Oxaloacetate (R00344, EC 6.4.1.1). Catalysed by pyruvate carboxylase: DRW48_00430.
* D-Glycerate => 2-Phospho-D-glycerate. D-Glycerate + ATP <=> 2-Phospho-D-glycerate + ADP (R08572, EC 2.7.1.165). Catalysed by glycerate 2-kinase: DRW48_00295.
* beta-D-Glucose 6-phosphate => D-Glucono-1,5-lactone 6-phosphate. beta-D-Glucose 6-phosphate + NAD+ <=> D-Glucono-1,5-lactone 6-phosphate + NADH + H+ (R10907, EC 1.1.1.363). Catalysed by glucose-6-phosphate 1-dehydrogenase: zwf.
* Acetyl phosphate <=> Acetyl-CoA. Acetyl-CoA + Orthophosphate <=> CoA + Acetyl phosphate (R00230, EC 2.3.1.8). Catalysed by phosphate acetyltransferase: pta (DRW48_05670).
* Acetate => Acetyl-CoA. ATP + Acetate + CoA <=> AMP + Diphosphate + Acetyl-CoA (R00235, EC 6.2.1.1). Catalysed by acetyl-CoA synthetase: acs (DRW48_10905), DRW48_13100.
* 10-Formyltetrahydrofolate => 5,10-Methenyltetrahydrofolate. 5,10-Methenyltetrahydrofolate + H2O <=> 10-Formyltetrahydrofolate + H+ (R01655, EC 3.5.4.9). Catalysed by methylenetetrahydrofolate dehydrogenase (NADP+) / methenyltetrahydrofolate cyclohydrolase: DRW48_05105.
* 5,10-Methenyltetrahydrofolate => 5,10-Methylenetetrahydrofolate. 5,10-Methylenetetrahydrofolate + NADP+ <=> 5,10-Methenyltetrahydrofolate + NADPH (R01220, EC 1.5.1.5). Catalysed by methylenetetrahydrofolate dehydrogenase (NADP+) / methenyltetrahydrofolate cyclohydrolase: DRW48_05105.
* 5,10-Methylenetetrahydrofolate => 5-Methyltetrahydrofolate. 5-Methyltetrahydrofolate + NAD+ <=> 5,10-Methylenetetrahydrofolate + NADH + H+ (R07168, EC 1.5.1.54). Catalysed by methylenetetrahydrofolate reductase (NADH): metF (DRW48_02665).
* 3-Oxopropanoate => Acetyl-CoA. 3-Oxopropanoate + CoA + NAD+ <=> Acetyl-CoA + CO2 + NADH + H+ (R00705, EC 1.2.1.18, 1.2.1.27). Catalysed by malonate-semialdehyde dehydrogenase (acetylating) / methylmalonate-semialdehyde dehydrogenase: mmsA (DRW48_02570).
* 3-Oxopropanoate => Acetyl-CoA. 3-Oxopropanoate + CoA + NADP+ <=> Acetyl-CoA + CO2 + NADPH + H+ (R00706, EC 1.2.1.18). Catalysed by malonate-semialdehyde dehydrogenase (acetylating) / methylmalonate-semialdehyde dehydrogenase: mmsA.
* 2-Dehydro-3-deoxy-D-gluconate => 2-Dehydro-3-deoxy-6-phospho-D-gluconate. ATP + 2-Dehydro-3-deoxy-D-gluconate <=> ADP + 2-Dehydro-3-deoxy-6-phospho-D-gluconate (R01541, EC 2.7.1.45). Catalysed by 2-dehydro-3-deoxygluconokinase: DRW48_13825.
* Oxaloacetate => Phosphoenolpyruvate. ATP + Oxaloacetate <=> ADP + Phosphoenolpyruvate + CO2 (R00341, EC 4.1.1.49). Catalysed by phosphoenolpyruvate carboxykinase (ATP): DRW48_06130.
* D-Ribose 5-phosphate <=> 5-Phospho-alpha-D-ribose 1-diphosphate. ATP + D-Ribose 5-phosphate <=> AMP + 5-Phospho-alpha-D-ribose 1-diphosphate (R01049, EC 2.7.6.1). Catalysed by ribose-phosphate pyrophosphokinase: DRW48_15690.
* 2-Oxoglutarate <=> L-Glutamate. L-Glutamate + NADP+ + H2O <=> 2-Oxoglutarate + Ammonia + NADPH + H+ (R00248, EC 1.4.1.3). Catalysed by glutamate dehydrogenase (NAD(P)+): DRW48_04230.
* Pyruvate => Acetyl-CoA. Pyruvate + CoA + NAD+ <=> Acetyl-CoA + CO2 + NADH + H+ (R00209, EC 1.2.1.104). Catalysed by pyruvate dehydrogenase E1 component subunit alpha: pdhA (DRW48_00160); pyruvate dehydrogenase E1 component subunit beta: DRW48_00165; dihydrolipoyl dehydrogenase: lpdA; pyruvate dehydrogenase E2 component (dihydrolipoyllysine-residue acetyltransferase): DRW48_00170.
* (S)-3-Hydroxybutanoyl-CoA <=> Acetoacetyl-CoA. (S)-3-Hydroxybutanoyl-CoA + NADP+ <=> Acetoacetyl-CoA + NADPH + H+ (R01976, EC 1.1.1.157). Catalysed by 3-hydroxybutyryl-CoA dehydrogenase: DRW48_06170.
* 2-Oxoglutarate => Succinyl-CoA. 2-Oxoglutarate + CoA + NAD+ <=> Succinyl-CoA + CO2 + NADH + H+ (R08549, EC 1.2.1.105). Catalysed by 2-oxoglutarate dehydrogenase E1 component: DRW48_15170; dihydrolipoyl dehydrogenase: lpdA; 2-oxoglutarate dehydrogenase E2 component (dihydrolipoamide succinyltransferase): DRW48_15175.
* alpha-D-Glucose 6-phosphate <=> beta-D-Fructose 6-phosphate (R02740, EC 5.3.1.9). Catalysed by glucose-6-phosphate isomerase: DRW48_07760.
* L-Serine => Ammonia + Pyruvate. L-Serine <=> Pyruvate + Ammonia (R00220, EC 4.3.1.17, 4.3.1.19). Catalysed by L-serine dehydratase: DRW48_15255; threonine dehydratase: DRW48_07105.
* Formate => CO2. Formate + NAD+ <=> H+ + CO2 + NADH (R00519, EC 1.17.1.9). Catalysed by formate dehydrogenase major subunit: fdnG (DRW48_03700), DRW48_11070; formate dehydrogenase iron-sulfur subunit: fdxH (DRW48_03695), DRW48_11065; formate dehydrogenase subunit delta: DRW48_11075; formate dehydrogenase subunit gamma: DRW48_03690, DRW48_11060.
* Formaldehyde => Formate. S-Formylglutathione + H2O <=> Formate + Glutathione (R00527, EC 3.1.2.12). Catalysed by S-formylglutathione hydrolase: fghA (DRW48_11895).
* Formaldehyde => Formate. Glutathione + Formaldehyde <=> S-(Hydroxymethyl)glutathione (R06982, EC 4.4.1.22). Catalysed by S-(hydroxymethyl)glutathione synthase: gfa (DRW48_11880).
* Formaldehyde => Formate. S-(Hydroxymethyl)glutathione + NAD+ <=> S-Formylglutathione + NADH + H+ (R06983, EC 1.1.1.284). Catalysed by S-(hydroxymethyl)glutathione dehydrogenase / alcohol dehydrogenase: DRW48_11885.

Modules complete in this genome:
* Serine biosynthesis, glycerate-3P => serine (M00020)
* Cysteine biosynthesis, serine => cysteine (M00021)
* Citrate cycle, first carbon oxidation, oxaloacetate => 2-oxoglutarate (M00010)
* Citrate cycle, second carbon oxidation, 2-oxoglutarate => oxaloacetate (M00011)
* Glyoxylate cycle (M00012)
* Glycolysis, core module involving three-carbon compounds (M00002)
* PRPP biosynthesis, ribose-5P => PRPP (M00005)
* Glycolysis (Embden-Meyerhof pathway), glucose => pyruvate (M00001)
* Pentose phosphate pathway, non-oxidative phase, fructose-6P => ribose-5P (M00007)
* Entner-Doudoroff pathway, glucose-6P => glyceraldehyde-3P + pyruvate (M00008)
* Citrate cycle (TCA cycle, Krebs cycle) (M00009)
* Glycine cleavage system (M00621)
* Pyruvate oxidation, pyruvate => acetyl-CoA (M00307)
* Reductive pentose phosphate cycle (Calvin cycle) (M00165)
* CAM (Crassulacean acid metabolism), light (M00169)
* Methylcitrate cycle (M00982)
